One subsystem of AGORA2 Streptococcus pneumoniae GA44128, a genome-scale metabolic model of Streptococcus pneumoniae GA44128, version 2.01: 11 reactions and 9 genes.

1. 3,4-Dihydroxy-2-butanone-4-phosphate synthase, EC 4.1.99.12
   D-ribulose 5-phosphate(2-) -> 3,4-dihydroxy-2-butanone 4-phosphate + Formate + H+  (cytosol)
   Genes: 760820.3.159_6.peg
   MetaNetX MNXR26412

2. riboflavin synthase, EC 2.5.1.9
   4-(1-D-Ribitylamino)-5-aminouracil + 3,4-dihydroxy-2-butanone 4-phosphate -> 6,7-Dimethyl-8-(1-D-ribityl)lumazine + 2 H2O + phosphate  (cytosol)
   Genes: 760820.3.158_8.peg
   MetaNetX MNXR82301

3. riboflavin synthase, EC 2.5.1.9
   2 6,7-Dimethyl-8-(1-D-ribityl)lumazine -> 4-(1-D-Ribitylamino)-5-aminouracil + Riboflavin  (cytosol)
   Genes: 760820.3.160_10.peg
   MetaNetX MNXR84099

4. Riboflavin Kinase, EC 2.7.1.26
   ATP + Riboflavin -> ADP + FMN + H+  (cytosol)
   Genes: 760820.3.1141_19_17.peg
   KEGG R00549; MetaNetX MNXR103429

5. FMN Adenylyltransferase, EC 2.7.7.2
   ATP + FMN + H+ -> FAD + Diphosphate  (cytosol)
   Genes: 760820.3.1141_19_17.peg
   Rhea 17240; KEGG R00161; MetaNetX MNXR95501

6. diaminohydroxyphosphoribosylaminopryrimidine deaminase (25drapp), EC 3.5.4.26
   2,5-Diamino-6-(ribosylamino)-4-(3H)-pyrimidinone 5-phosphate + H2O + H+ -> 5-Amino-6-(5-phosphoribosylamino)uracil + Ammonium  (cytosol)
   Genes: 760820.3.161_2_5.peg

7. 5-amino-6-(5-phosphoribosylamino)uracil reductase, EC 1.1.1.193
   5-Amino-6-(5-phosphoribosylamino)uracil + H+ + NADPH -> 5-Amino-6-(5-phosphoribitylamino)uracil + NADP+  (cytosol)
   Genes: 760820.3.161_2_5.peg
   MetaNetX MNXR745

8. Ferroxidase, EC 1.16.3.1
   4 Fe2+ + 4 H+ + O2 -> 4 Fe3+ + 2 H2O  (cytosol)
   Genes: CN71_RS10675
   MetaNetX MNXR2250

9. GTP cyclohydrolase II, EC 3.5.4.25
   GTP + 3 H2O -> 2,5-Diamino-6-hydroxy-4-(5-phosphoribosylamino)-pyrimidine + Formate + 2 H+ + Diphosphate  (cytosol)
   Genes: 760820.3.159_6.peg
   MetaNetX MNXR2835

10. diaminohydroxyphosphoribosylaminopyrimidine deaminase, EC 3.5.4.26
   2,5-Diamino-6-hydroxy-4-(5-phosphoribosylamino)-pyrimidine + H2O + H+ -> 5-Amino-6-(5-phosphoribosylamino)uracil + Ammonium  (cytosol)
   Genes: CN71_RS04095 and CN71_RS04095
   MetaNetX MNXR82287

11. GTP diphosphokinase, EC 2.7.6.5
   ATP + GTP -> AMP + Guanosine 3-diphosphate 5-triphosphate + H+  (cytosol)
   Genes: CN71_RS10970 or CN71_RS08735
   MetaNetX MNXR69192

Subsystem: Vitamin B2 metabolism